NM10 (wtscott31/megasphaera-mjr8396c-gem): L-lysine degradation V
Organism: an organism or community that the file does not name
6 reactions and 6 genes.

1. glutamine racemase, EC 5.1.1.10, 5.1.1.1
   L-Glutamine ⇌ D-Glutamine  (cytosol)
   Genes: APHY01000046_1_25 or APHY01000082_1_2

2. serine racemase, EC 5.1.1.10, 5.1.1.1
   L-Serine ⇌ D-Serine  (cytosol)
   Genes: APHY01000046_1_25 or APHY01000082_1_2

3. ornithine racemase, EC 5.1.1.10, 5.1.1.1
   Ornithine ⇌ D-Ornithine  (cytosol)
   Genes: APHY01000046_1_25 or APHY01000082_1_2

4. 2-Amino-3-mercaptopropionic acid racemase, EC 5.1.1.10, 5.1.1.1
   L-Cysteine ⇌ D-Cysteine  (cytosol)
   Genes: APHY01000046_1_25 or APHY01000082_1_2

5. L-2-Aminoadipate:2-oxoglutarate aminotransferase, EC 2.6.1.39
   2-Oxoglutarate + L-2-Aminoadipate ⇌ L-Glutamate + 2-Oxoadipate  (cytosol)
   Genes: APHY01000027_1_43 or APHY01000082_1_1 or APHY01000105_1_10 or APHY01000105_1_11

6. amino-acid racemase, EC 5.1.1.10, 5.1.1.1
   L-Amino acid ⇌ D-Amino acid  (cytosol)
   Genes: APHY01000046_1_25 or APHY01000082_1_2

Genes: APHY01000046_1_25, APHY01000082_1_2, APHY01000027_1_43, APHY01000082_1_1, APHY01000105_1_10, APHY01000105_1_11